Tryptophan metabolism in Streptococcus pneumoniae 2070109
Subsystem of AGORA2 Streptococcus pneumoniae 2070109, a genome-scale metabolic model of Streptococcus pneumoniae 2070109, version 2.01. It holds 9 reactions and 11 genes.

reaction | equation | compartment | EC | gene rule | PMID
ACACT1r: Acetyl Coenzyme A C-Acetyltransferase | 2 Acetyl-CoA <=> Acetoacetyl-CoA + CoA | cytosol | 2.3.1.9 | - | -
ANS: anthranilate synthase | chorismate + L-glutamine => anthranilate + L-glutamate + H+ + Pyruvate | cytosol | 4.1.3.27 | 914132.3.1652_2.peg or 914132.3.1653_1.peg | -
ANPRT: anthranilate phosphoribosyltransferase | anthranilate + 5-Phospho-alpha-D-ribose 1-diphosphate => Diphosphate + N-(5-Phospho-D-ribosyl)anthranilate | cytosol | 2.4.2.18 | 914132.3.1651_5.peg | -
PRAI: phosphoribosylanthranilate isomerase | N-(5-Phospho-D-ribosyl)anthranilate <=> 1-(2-Carboxyphenylamino)-1-deoxy-D-ribulose 5-phosphate | cytosol | 5.3.1.24 | 914132.3.1649_6.peg | -
IGPS: indole-3-glycerol-phosphate synthase | 1-(2-Carboxyphenylamino)-1-deoxy-D-ribulose 5-phosphate + H+ => C-(3-Indolyl)-glycerol 3-phosphate + CO2 + H2O | cytosol | 4.1.1.48 | 914132.3.1650_9.peg | -
TRPS1: tryptophan synthase (indoleglycerol phosphate) | C-(3-Indolyl)-glycerol 3-phosphate + L-serine => Glyceraldehyde 3-phosphate + H2O + L-tryptophan | cytosol | 4.2.1.20 | 914132.3.1647_10.peg or 914132.3.1648_11.peg | -
TRPS3r: (1S,2R)-1-C-(indol-3-yl)glycerol 3-phosphate | C-(3-Indolyl)-glycerol 3-phosphate <=> Glyceraldehyde 3-phosphate + Indole | cytosol | 4.2.1.20 | AMCSP04_RS10840 and AMCSP04_RS10845 | -
TRPS2: tryptophan synthase (indole) | Indole + L-serine => H2O + L-tryptophan | cytosol | 4.2.1.122, 4.2.1.20 | AMCSP04_RS10840 and AMCSP04_RS10845 | -
ANS2: anthranilate synthase 2 | chorismate + Ammonium => anthranilate + H2O + H+ + Pyruvate | cytosol | 4.1.3.27 | AMCSP04_RS10870 and AMCSP04_RS10865 | -

Genes: 914132.3.1651_5.peg, 914132.3.1652_2.peg, 914132.3.1653_1.peg, AMCSP04_RS10870, AMCSP04_RS10865, 914132.3.1650_9.peg, 914132.3.1649_6.peg, 914132.3.1647_10.peg, 914132.3.1648_11.peg, AMCSP04_RS10840, AMCSP04_RS10845